Pseudomonas_aeruginosa_UCBPP-PA14_SEED_model (liaochen1988/Source_code_for_Pseudomonas_Metabolomics_Paper): Synthesis and degradation of ketone bodies
Organism: Pseudomonas aeruginosa
3 reactions and 4 genes.
The model file names no subsystems; reactions are grouped by the subsystem or pathway that their identifiers have in BiGG, VMH, KEGG or MetaCyc, so a group may be only a fragment of its pathway.

1. 3 Hydroxybutanoate NAD oxidoreductase, EC 1.1.1.30
   NAD + (R)-3-Hydroxybutanoate ⇌ NADH + H+ + Acetoacetate  (cytosol_0)
   Genes: fig|287.6656.peg.3220

2. succinyl CoA acetoacetate CoA transferase, EC 2.8.3.5
   Succinyl-CoA + Acetoacetate ⇌ Succinate + Acetoacetyl-CoA  (cytosol_0)
   Genes: fig|287.6656.peg.3223 or fig|287.6656.peg.3224

3. S 3 hydroxy 3 methylglutaryl CoA acetoacetate lyase acetyl CoA forming, EC 4.1.3.4
   HMG-CoA ⇌ Acetyl-CoA + Acetoacetate  (cytosol_0)
   Genes: fig|287.6656.peg.3212